One subsystem of EMBL GEMs Nigerium massiliense SIT5, a genome-scale metabolic model of Nigerium massiliense SIT5: 15 reactions and 16 genes.
The model file names no subsystems; reactions are grouped by the subsystem or pathway that their identifiers have in BiGG, VMH, KEGG or MetaCyc, so a group may be only a fragment of its pathway.

reaction | equation | compartment | EC | gene rule | PMID
Allantoate amidinohydrolase  reversible | Allantoate + H2O <=> (-)-Ureidoglycolate + Urea | cytosol | 3.5.3.4 | - | -
Phosphoribosylpyrophosphate synthetase | ATP + Alpha-D-Ribose 5-phosphate <=> AMP + H+ + 5-Phospho-alpha-D-ribose 1-diphosphate | cytosol | 2.7.6.1 | WP_040158418.1 or WP_040158581.1 | -
ATP phosphoribosyltransferase | ATP + 5-Phospho-alpha-D-ribose 1-diphosphate => Diphosphate + 1-(5-Phosphoribosyl)-ATP | cytosol | 2.4.2.17 | WP_040157378.1 | -
Phosphoribosyl-ATP pyrophosphatase | H2O + 1-(5-Phosphoribosyl)-ATP => H+ + Diphosphate + 1-(5-Phosphoribosyl)-AMP | cytosol | 3.6.1.31 | WP_040157380.1 | -
Phosphoribosyl-AMP cyclohydrolase | H2O + 1-(5-Phosphoribosyl)-AMP => 1-(5-Phosphoribosyl)-5-[(5-phosphoribosylamino)methylideneamino]imidazole-4-carboxamide | cytosol | 3.5.4.19 | WP_040160499.1 | -
1-(5-phosphoribosyl)-5-[(5-phosphoribosylamino)methylideneamino)imidazole-4-carboxamide isomerase | 1-(5-Phosphoribosyl)-5-[(5-phosphoribosylamino)methylideneamino]imidazole-4-carboxamide <=> 5-[(5-phospho-1-deoxyribulos-1-ylamino)methylideneamino]-1-(5-phosphoribosyl)imidazole-4-carboxamide | cytosol | 5.3.1.16 | WP_040160528.1 | -
Imidazole-glycerol-3-phosphate synthase | L-Glutamine + 5-[(5-phospho-1-deoxyribulos-1-ylamino)methylideneamino]-1-(5-phosphoribosyl)imidazole-4-carboxamide => 5-Amino-1-(5-Phospho-D-ribosyl)imidazole-4-carboxamide + D-erythro-1-(Imidazol-4-yl)glycerol 3-phosphate + L-Glutamate + H+ | cytosol | 4.1.3.- | WP_040161013.1 | -
Imidazoleglycerol-phosphate dehydratase | D-erythro-1-(Imidazol-4-yl)glycerol 3-phosphate => H2O + 3-(Imidazol-4-yl)-2-oxopropyl phosphate | cytosol | 4.2.1.19 | WP_040160524.1 | -
Histidinol-phosphate transaminase | L-Glutamate + 3-(Imidazol-4-yl)-2-oxopropyl phosphate => 2-Oxoglutarate + L-Histidinol phosphate | cytosol | 2.6.1.9 | WP_040160522.1 or WP_040160795.1 | -
Histidinol-phosphatase | H2O + L-Histidinol phosphate => L-Histidinol + Phosphate | cytosol | 3.1.3.15 | WP_040160392.1 | -
Histidinol dehydrogenase | H2O + L-Histidinol + 2 Nicotinamide adenine dinucleotide => 3 H+ + L-Histidine + 2 Nicotinamide adenine dinucleotide - reduced | cytosol | 1.1.1.23 | WP_040162581.1 | -
Histidase r | L-Histidine => Ammonium + Urocanate | cytosol | 4.3.1.3 | WP_040161759.1 | -
Urocanase | H2O + Urocanate => 4-Imidazolone-5-propanoate | cytosol | 4.2.1.49 | WP_040163102.1 | -
Imidazolonepropionase | H2O + 4-Imidazolone-5-propanoate => H+ + N-Formimidoyl-L-glutamate | cytosol | 3.5.2.7 | WP_040161754.1 | -
Formimidoylglutamase | H+ + H2O + N-Formimidoyl-L-glutamate => L-Glutamate + Formamide | cytosol | 3.5.3.8 | WP_040161756.1 | -

Genes: WP_040157378.1, WP_040161756.1, WP_040161759.1, WP_040162581.1, WP_040160392.1, WP_040160522.1, WP_040160795.1, WP_040161013.1, WP_040160524.1, WP_040161754.1, WP_040160499.1, WP_040157380.1, WP_040160528.1, WP_040158418.1, WP_040158581.1, WP_040163102.1

Subsystem: Histidine metabolism